One subsystem of blankName (saracardoso/Metabolic_Models), a genome-scale metabolic model of Homo sapiens: 6 reactions and 7 genes.

reaction | equation | compartment | EC | gene rule | PMID
Lecithin Retinol Acyltransferase | PC-LD pool + retinol -> 2-lysolecithin pool + retinyl-ester | cytosol | - | LRAT | 14596594, 1503811, 15474300 Closed in the default model.
Lecithin Retinol Acyltransferase (11-Cis) | 11-cis-retinol + PC-LD pool -> 2-lysolecithin pool + retinyl-ester | cytosol | 1.14.14.1 | - | 1503811
Lecithin Retinol Acyltransferase (9-Cis) | 9-cis-retinol + PC-LD pool -> 2-lysolecithin pool + Fatty Acid 9-Cis-Retinol | cytosol | 5.4.99.7 | - | 1503811 Closed in the default model.
Retinol Dehydrogenase (9-Cis, NADPH) | 9-cis-retinol + NADP+ -> 9-cis-retinal + H+ + NADPH | cytosol | 1.1.1.105 | RDH11 or RDH8 or RDH12 or RDH13 or SDR16C5 or RDH14 | 12226107, 12372410, 12435598, 1503811, 15258582, 15322982 Closed in the default model.
RE1906C | 9-cis-retinal + H+ + NADPH + O2 -> 4-OH-retinal + H2O + NADP+ | cytosol | 2.5.1.18 | - | 9647871 Closed in the default model.
RE1905C | 11-cis-retinal + H+ + NADPH + O2 -> 4-OH-9-cis-retinal + H2O + NADP+ | cytosol | 2.5.1.18 | - | 9647871

Genes: LRAT, RDH11, RDH8, RDH12, RDH13, SDR16C5, RDH14

Subsystem: Vitamin A metabolism